Cardiolipin Biosynthesis CL(a-13:0/a-15:0/a-25:0/a-17:0) (SMP0044060, PW044964)

Organism: Homo sapiens
Category: Disease

Description:
Cardiolipin (CL) is an important component of the inner mitochondrial membrane where it constitutes about 20% of the total lipid composition. It is essential for the optimal function of numerous enzymes that are involved in mitochondrial energy metabolism. (Wikipedia) Cardiolipin biosynthesis occurs mainly in the mitochondria, but there also exists an alternative synthesis route for CDP-diacylglycerol that takes place in the endoplasmic reticulum. This second route may supplement this pathway. All membrane-localized enzymes are coloured dark green in the image. First, dihydroxyacetone phosphate (or glycerone phosphate) from glycolysis is used by the cytosolic enzyme glycerol-3-phosphate dehydrogenase [NAD(+)] to synthesize sn-glycerol 3-phosphate. Second, the mitochondrial outer membrane enzyme glycerol-3-phosphate acyltransferase esterifies an acyl-group to the sn-1 position of sn-glycerol 3-phosphate to form 1-acyl-sn-glycerol 3-phosphate (lysophosphatidic acid or LPA). Third, the enzyme 1-acyl-sn-glycerol-3-phosphate acyltransferase converts LPA into phosphatidic acid (PA or 1,2-diacyl-sn-glycerol 3-phosphate) by esterifying an acyl-group to the sn-2 position of the glycerol backbone. PA is then transferred to the inner mitochondrial membrane to continue cardiolipin synthesis. Fourth, magnesium-dependent phosphatidate cytidylyltransferase catalyzes the conversion of PA into CDP-diacylglycerol. Fifth, CDP-diacylglycerol--glycerol-3-phosphate 3-phosphatidyltransferase synthesizes phosphatidylglycerophosphate (PGP). Sixth, phosphatidylglycerophosphatase and protein-tyrosine phosphatase dephosphorylates PGP to form phosphatidylglycerol (PG). Last, cardiolipin synthase catalyzes the synthesis of cardiolipin by transferring a phosphatidyl group from a second CDP-diacylglycerol to PG. It requires a divalent metal cation cofactor. Newly synthesized cardiolipins undergo remodeling, a process carried out by the enzyme tafazzin. A mutated tafazzin gene disrupts this post-synthetic remodeling and causes Barth syndrome (BTHS), an X-linked human disease (PMID: 16973164). BTHS patients seem to lack acyl specificity and consequently, many potential cardiolipin species can exist (PMID: 16226238).

Proteins:
Phosphatidate cytidylyltransferase 2 (CDS2, O95674); Cardiolipin synthase (CRLS1, Q9UJA2); CDP-diacylglycerol--glycerol-3-phosphate 3-phosphatidyltransferase, mitochondrial (PGS1, Q32NB8); Glycerol-3-phosphate acyltransferase 1, mitochondrial (GPAM, Q9HCL2); Glycerol-3-phosphate dehydrogenase [NAD(+)], cytoplasmic (GPD1, P21695); Phosphatidylglycerophosphatase and protein-tyrosine phosphatase 1 (PTPMT1, Q8WUK0); 1-acyl-sn-glycerol-3-phosphate acyltransferase epsilon (AGPAT5, Q9NUQ2)

Metabolites:
Anteisopentadecanoyl-CoA; Anteisotridecanoyl-CoA; CDP-DG(a-13:0/a-15:0); CDP-DG(a-25:0/a-17:0); CL(a-13:0/a-15:0/a-25:0/a-17:0); Coenzyme A; Cytidine monophosphate; Cytidine triphosphate; Dihydroxyacetone phosphate; Glycerol 3-phosphate; Hydrogen Ion; LPA(a-13:0/0:0); NAD; NADH; PA(a-13:0/a-15:0); PG(a-13:0/a-15:0); PGP(a-13:0/a-15:0); Phosphate; Pyrophosphate; Water

Reactions:
1. NADH + Dihydroxyacetone phosphate + Hydrogen Ion => NAD + Glycerol 3-phosphate; catalyst: Glycerol-3-phosphate dehydrogenase [NAD(+)], cytoplasmic (GPD1)
2. Anteisotridecanoyl-CoA + Glycerol 3-phosphate => Coenzyme A + LPA(a-13:0/0:0); catalyst: Glycerol-3-phosphate acyltransferase 1, mitochondrial (GPAM)
3. Anteisopentadecanoyl-CoA + LPA(a-13:0/0:0) => Coenzyme A + PA(a-13:0/a-15:0); catalyst: 1-acyl-sn-glycerol-3-phosphate acyltransferase epsilon (AGPAT5)
4. Cytidine triphosphate + PA(a-13:0/a-15:0) => CDP-DG(a-13:0/a-15:0) + Pyrophosphate; catalyst: Phosphatidate cytidylyltransferase 2 (CDS2); EC 2.7.7.41
5. CDP-DG(a-13:0/a-15:0) + Glycerol 3-phosphate => Cytidine monophosphate + PGP(a-13:0/a-15:0); catalyst: CDP-diacylglycerol--glycerol-3-phosphate 3-phosphatidyltransferase, mitochondrial (PGS1); EC 2.7.8.5
6. Water + PGP(a-13:0/a-15:0) => PG(a-13:0/a-15:0) + Phosphate; catalyst: Phosphatidylglycerophosphatase and protein-tyrosine phosphatase 1 (PTPMT1)
7. PG(a-13:0/a-15:0) + CDP-DG(a-25:0/a-17:0) => Cytidine monophosphate + CL(a-13:0/a-15:0/a-25:0/a-17:0); catalyst: Cardiolipin synthase (CRLS1)

Linked pathways:
Glycolysis via Dihydroxyacetone phosphate

References:
PMID 16678169, PMID 21173190, PMID 22409430, PMID 18238778, PMID 16460752, PMID 24549054, PMID 7772607, PMID 14702039, PMID 17974005